Peptide metabolism in Homo sapiens (part 1 of 2)
Subsystem of blankName (saracardoso/Metabolic_Models), a genome-scale metabolic model of Homo sapiens. It holds 242 reactions.

1. Metabolism (Formation/Degradation) of AlaArgCys (MAR10981)
   2 H2O + Alanyl-Arginyl-Cysteine → alanine + arginine + cysteine  (cytosol) Closed in the default model.

2. Metabolism (Formation/Degradation) of ArgAlaAla (MAR10987)
   arginine + D-alanyl-D-alanine → H2O + Arginyl-Alanyl-Alanine  (cytosol) Closed in the default model.

3. Metabolism (Formation/Degradation) of ArgGluGlu (MAR10995)
   2 H2O + Arginyl-Glutamyl-Glutamate ⇌ arginine + 2 glutamate  (cytosol)

4. Metabolism (Formation/Degradation) of ArgGlyGly (MAR10997)
   arginine + Glycyl-Glycine → H2O + Arginyl-Glycyl-Glycine  (cytosol) Closed in the default model.

5. Metabolism (Formation/Degradation) of AspAsnGlu (MAR11017)
   2 H2O + Aspartyl-Asparaginyl-Glutamate ⇌ asparagine + aspartate + glutamate  (cytosol)

6. Metabolism (Formation/Degradation) of AlaArgGly (MAR10982)
   2 H2O + Alanyl-Arginyl-Glycine → alanine + arginine + glycine  (cytosol) Closed in the default model.

7. Metabolism (Formation/Degradation) of AlaAsnLeu (MAR10983)
   2 H2O + Alanyl-Asparaginyl-Leucine → alanine + asparagine + leucine  (cytosol) Closed in the default model.

8. Metabolism (Formation/Degradation) of AlaGlyLys (MAR10984)
   2 H2O + Alanyl-Glycyl-Lysine → alanine + glycine + lysine  (cytosol) Closed in the default model.

9. Metabolism (Formation/Degradation) of AlaHisAla (MAR10985)
   2 H2O + Alanyl-Histidyl-Alanine → 2 alanine + histidine  (cytosol) Closed in the default model.

10. Metabolism (Formation/Degradation) of ProHistyr (MAR11142)
   2 H2O + Prolyl-Histidyl-Tyrosine ⇌ H+ + histidine + proline + tyrosine  (cytosol)

11. Metabolism (Formation/Degradation) of AlaLysThr (MAR10986)
   2 H2O + Alanyl-Lysine-Threonine → alanine + lysine + threonine  (cytosol) Closed in the default model.

12. Metabolism (Formation/Degradation) of ArgAlaPhe (MAR10988)
   2 H2O + Arginyl-Alanine-Phenylalanine → alanine + arginine + phenylalanine  (cytosol) Closed in the default model.

13. Metabolism (Formation/Degradation) of ArgAlaThr (MAR10989)
   2 H2O + Arginyl-Alanyl-Threonine → alanine + arginine + threonine  (cytosol) Closed in the default model.

14. Metabolism (Formation/Degradation) of ArgArg (MAR10990)
   H2O + Arginyl-Arginine → 2 arginine  (cytosol) Closed in the default model.

15. Metabolism (Formation/Degradation) of ArgArgLys (MAR10991)
   2 H2O + Arginyl-Arginyl-Lysine → 2 arginine + lysine  (cytosol) Closed in the default model.

16. Metabolism (Formation/Degradation) of ArgArgMet (MAR10992)
   2 H2O + Arginyl-Arginyl-Metheonine → 2 arginine + methionine  (cytosol) Closed in the default model.

17. Metabolism (Formation/Degradation) of ArgCysGly (MAR10993)
   2 H2O + Arginyl-Cystinyl-Glycine → arginine + cysteine + glycine  (cytosol) Closed in the default model.

18. Metabolism (Formation/Degradation) of ArgCysSer (MAR10994)
   2 H2O + Arginyl-Cystinyl-Serine → arginine + cysteine + serine  (cytosol) Closed in the default model.

19. Metabolism (Formation/Degradation) of ArgGluPro (MAR10996)
   2 H2O + Arginyl-Glutamyl-Proline → arginine + glutamate + proline  (cytosol) Closed in the default model.

20. Metabolism (Formation/Degradation) of ArgHisThr (MAR10998)
   2 H2O + Arginyl-Histidyl-Threonine → arginine + histidine + threonine  (cytosol) Closed in the default model.

21. Metabolism (Formation/Degradation) of ArgLeuPhe (MAR10999)
   2 H2O + Arginyl-Leucyl-Phenylalanine → arginine + leucine + phenylalanine  (cytosol) Closed in the default model.

22. Metabolism (Formation/Degradation) of ArgLysAsp (MAR11000)
   2 H2O + Arginyl-Lysyl-Aspartate → arginine + aspartate + lysine  (cytosol) Closed in the default model.

23. Metabolism (Formation/Degradation) of ArgPheArg (MAR11001)
   2 H2O + Arginyl-Phenylalanine-Arginine → 2 arginine + phenylalanine  (cytosol) Closed in the default model.

24. Metabolism (Formation/Degradation) of ArgProMet (MAR11002)
   2 H2O + Arginyl-Prolyl-Methionine → arginine + methionine + proline  (cytosol) Closed in the default model.

25. Metabolism (Formation/Degradation) of ArgProThr (MAR11003)
   2 H2O + Arginyl-Prolyl-Threonine → arginine + proline + threonine  (cytosol) Closed in the default model.

26. Metabolism (Formation/Degradation) of ArgSerSer (MAR11004)
   2 H2O + Arginyl-Seryl-Serine → arginine + 2 serine  (cytosol) Closed in the default model.

27. Metabolism (Formation/Degradation) of ArgtyrVal (MAR11005)
   2 H2O + Argtyrval → arginine + tyrosine + valine  (cytosol) Closed in the default model.

28. Metabolism (Formation/Degradation) of ArgValCys (MAR11006)
   2 H2O + Arginyl-Valyl-Cysteine → arginine + cysteine + valine  (cytosol) Closed in the default model.

29. Metabolism (Formation/Degradation) of ArgValTrp (MAR11007)
   2 H2O + Arginyl-Valyl-Tryptophan → arginine + tryptophan + valine  (cytosol) Closed in the default model.

30. Metabolism (Formation/Degradation) of TrpGlyLeu (MAR11177)
   tryptophan + Glycylleucine → H2O + Tryptophanyl-Glycyl-Leucine  (cytosol) Closed in the default model.

31. Metabolism (Formation/Degradation) of TrpGlyPhe (MAR11178)
   tryptophan + Glycyl-Phenylalanine → H2O + Tryptophanyl-Glycyl-Phenylalanine  (cytosol) Closed in the default model.

32. Metabolism (Formation/Degradation) of TrpProGly (MAR11188)
   tryptophan + L-Prolinylglycine → H+ + H2O + Tryptophanyl-Prolyl-Glycine  (cytosol) Closed in the default model.

33. Metabolism (Formation/Degradation) of AsnAsnArg (MAR11008)
   2 H2O + Asparaginyl-Asparaginyl-Arginine → arginine + 2 asparagine  (cytosol) Closed in the default model.

34. Metabolism (Formation/Degradation) of AsnCysCys (MAR11009)
   2 H2O + Asparaginyl-Cysteinyl-Cysteine → asparagine + 2 cysteine  (cytosol) Closed in the default model.

35. Metabolism (Formation/Degradation) of AsnMetPro (MAR11010)
   2 H2O + Asparaginyl-Methionyl-Proline → asparagine + methionine + proline  (cytosol) Closed in the default model.

36. Metabolism (Formation/Degradation) of AsnPheAsp (MAR11011)
   2 H2O + Asparaginyl-Phenylalanyl-Aspartate → asparagine + aspartate + phenylalanine  (cytosol) Closed in the default model.

37. Metabolism (Formation/Degradation) of AsnPheCys (MAR11012)
   2 H2O + Asparaginyl-Phenylalanyl-Cysteine → asparagine + cysteine + phenylalanine  (cytosol) Closed in the default model.

38. Metabolism (Formation/Degradation) of AsntyrGly (MAR11013)
   2 H2O + Asparaginyl-Tyrosyl-Glycine → asparagine + glycine + tyrosine  (cytosol) Closed in the default model.

39. Metabolism (Formation/Degradation) of AsntyrPhe (MAR11014)
   2 H2O + Asparaginyl-Tyrosyl-Phenylalanine → asparagine + phenylalanine + tyrosine  (cytosol) Closed in the default model.

40. Metabolism (Formation/Degradation) of AsntyrThr (MAR11015)
   2 H2O + Asparaginyl-Tyrosyl-Threonine → asparagine + threonine + tyrosine  (cytosol) Closed in the default model.

41. Metabolism (Formation/Degradation) of AspAlaArg (MAR11016)
   2 H2O + Asparaginyl-Alanyl-Arginine → alanine + arginine + aspartate  (cytosol) Closed in the default model.

42. Metabolism (Formation/Degradation) of AspGlu (MAR11018)
   H2O + Aspartyl-Glutamate → aspartate + glutamate  (cytosol) Closed in the default model.

43. Metabolism (Formation/Degradation) of AspGluPro (MAR11019)
   2 H2O + Aspartyl-Glutamyl-Proline → aspartate + glutamate + proline  (cytosol) Closed in the default model.

44. Metabolism (Formation/Degradation) of AspGluTrp (MAR11020)
   2 H2O + Aspartyl-Glutamyl-Tryptophan → aspartate + glutamate + tryptophan  (cytosol) Closed in the default model.

45. Metabolism (Formation/Degradation) of AspHisCys (MAR11021)
   2 H2O + Aspartyl-Histidyl-Cysteine → aspartate + cysteine + histidine  (cytosol) Closed in the default model.

46. Metabolism (Formation/Degradation) of AspHisPro (MAR11022)
   2 H2O + Aspartyl-Histidyl-Proline → aspartate + histidine + proline  (cytosol) Closed in the default model.

47. Metabolism (Formation/Degradation) of AspLysGlu (MAR11023)
   2 H2O + Aspartyl-Lysyl-Glutamate → aspartate + glutamate + lysine  (cytosol) Closed in the default model.

48. Metabolism (Formation/Degradation) of AspLysHis (MAR11024)
   2 H2O + Aspartyl-Lysyl-Histidine → aspartate + histidine + lysine  (cytosol) Closed in the default model.

49. Metabolism (Formation/Degradation) of AspMetAsp (MAR11025)
   2 H2O + Aspartyl-Methionyl-Aspartate → 2 aspartate + methionine  (cytosol) Closed in the default model.

50. Metabolism (Formation/Degradation) of AspProLys (MAR11026)
   2 H2O + Aspartyl-Prolyl-Lysine → aspartate + lysine + proline  (cytosol) Closed in the default model.

51. Metabolism (Formation/Degradation) of AspValAsn (MAR11027)
   2 H2O + Aspartyl-Valyl-Asparagine → asparagine + aspartate + valine  (cytosol) Closed in the default model.

52. Metabolism (Formation/Degradation) of CysAsnMet (MAR11028)
   2 H2O + Cystyl-Asparaginyl-Methionine → asparagine + cysteine + methionine  (cytosol) Closed in the default model.

53. Metabolism (Formation/Degradation) of CysAspPhe (MAR11029)
   2 H2O + Cystyl-Aspartyl-Phenylalanine → aspartate + cysteine + phenylalanine  (cytosol) Closed in the default model.

54. Metabolism (Formation/Degradation) of CysCys (MAR11030)
   H2O + Cystyl-Cysteine → 2 cysteine  (cytosol) Closed in the default model.

55. Metabolism (Formation/Degradation) of CysGlnMet (MAR11031)
   2 H2O + Cystyl-Glutaminyl-Methionine → cysteine + glutamine + methionine  (cytosol) Closed in the default model.

56. Metabolism (Formation/Degradation) of CysGluHis (MAR11032)
   2 H2O + Cystyl-Glutamyl-Histidine → cysteine + glutamate + histidine  (cytosol) Closed in the default model.

57. Metabolism (Formation/Degradation) of CysGluTrp (MAR11033)
   2 H2O + Cystyl-Glutamyl-Tryptophan → cysteine + glutamate + tryptophan  (cytosol) Closed in the default model.

58. Metabolism (Formation/Degradation) of CysLeuThr (MAR11034)
   2 H2O + Cystyl-Leucyl-Threonine → cysteine + leucine + threonine  (cytosol) Closed in the default model.

59. Metabolism (Formation/Degradation) of CysSerMet (MAR11035)
   2 H2O + Cystyl-Seryl-Methionine → cysteine + methionine + serine  (cytosol) Closed in the default model.

60. Metabolism (Formation/Degradation) of CystyrAsn (MAR11036)
   2 H2O + Cystyl-Tyrosyl-Asparagine → asparagine + cysteine + tyrosine  (cytosol) Closed in the default model.

61. Metabolism (Formation/Degradation) of GlnAsnGln (MAR11037)
   2 H2O + Glutaminyl-Asparaginyl-Glutamine → asparagine + 2 glutamine  (cytosol) Closed in the default model.

62. Metabolism (Formation/Degradation) of GlnHisHis (MAR11038)
   2 H2O + Glutaminyl-Histidyl-Histidine → glutamine + 2 histidine  (cytosol) Closed in the default model.

63. Metabolism (Formation/Degradation) of GlnHisLys (MAR11039)
   2 H2O + Glutaminyl-Histidyl-Lysine → glutamine + histidine + lysine  (cytosol) Closed in the default model.

64. Metabolism (Formation/Degradation) of GlnLysLys (MAR11040)
   2 H2O + Glutaminyl-Lysyl-Lysine → glutamine + 2 lysine  (cytosol) Closed in the default model.

65. Metabolism (Formation/Degradation) of GlnLysTrp (MAR11041)
   2 H2O + Glutaminyl-Lysyl-Tryptophan → glutamine + lysine + tryptophan  (cytosol) Closed in the default model.

66. Metabolism (Formation/Degradation) of GlnProGlu (MAR11042)
   2 H2O + Glutaminyl-Prolyl-Glutamate → glutamate + glutamine + proline  (cytosol) Closed in the default model.

67. Metabolism (Formation/Degradation) of GlnTrpGlu (MAR11043)
   2 H2O + Glutaminyl-Tryptophanyl-Glutamate → glutamate + glutamine + tryptophan  (cytosol) Closed in the default model.

68. Metabolism (Formation/Degradation) of GlntyrLeu (MAR11044)
   2 H2O + Glutaminyl-Tyrosyl-Leucine → glutamine + leucine + tyrosine  (cytosol) Closed in the default model.

69. Metabolism (Formation/Degradation) of GluArgLeu (MAR11045)
   2 H2O + Glutaminyl-Arginyl-Leucine → arginine + glutamate + leucine  (cytosol) Closed in the default model.

70. Metabolism (Formation/Degradation) of GluAsnLeu (MAR11046)
   2 H2O + Glutaminyl-Asparaginyl-Leucine → asparagine + glutamate + leucine  (cytosol) Closed in the default model.

71. Metabolism (Formation/Degradation) of GluGlu (MAR11047)
   H2O + Glutamyl-Glutamate → 2 glutamate  (cytosol) Closed in the default model.

72. Metabolism (Formation/Degradation) of GluIleLys (MAR11048)
   2 H2O + Glutamyl-Isoleucyl-Lysine → glutamate + isoleucine + lysine  (cytosol) Closed in the default model.

73. Metabolism (Formation/Degradation) of GluLeu (MAR11049)
   H2O + Glutamyl-Leucine → glutamate + leucine  (cytosol) Closed in the default model.

74. Metabolism (Formation/Degradation) of GluMet (MAR11050)
   H2O + Glutamyl-Methionine → glutamate + methionine  (cytosol) Closed in the default model.

75. Metabolism (Formation/Degradation) of GluMetHis (MAR11051)
   2 H2O + Glutamyl-Methioninyl-Histidine → glutamate + histidine + methionine  (cytosol) Closed in the default model.

76. Metabolism (Formation/Degradation) of GluThr (MAR11052)
   H2O + Glutamyl-Threonine → glutamate + threonine  (cytosol) Closed in the default model.

77. Metabolism (Formation/Degradation) of GluThrLys (MAR11053)
   2 H2O + Glutamyl-Threonyl-Lysine → glutamate + lysine + threonine  (cytosol) Closed in the default model.

78. Metabolism (Formation/Degradation) of GluTrpAla (MAR11054)
   2 H2O + Glutamyl-Tryptophanyl-Alanine → alanine + glutamate + tryptophan  (cytosol) Closed in the default model.

79. Metabolism (Formation/Degradation) of GlyHisAsn (MAR11055)
   2 H2O + Glycyl-Histidyl-Asparagine → asparagine + glycine + histidine  (cytosol) Closed in the default model.

80. Metabolism (Formation/Degradation) of GlyHisLys (MAR11056)
   2 H2O + Glycyl-Histidyl-Lysine → glycine + histidine + lysine  (cytosol) Closed in the default model.

81. Metabolism (Formation/Degradation) of GlyLysCys (MAR11057)
   2 H2O + Glycyl-Lysyl-Cysteine → cysteine + glycine + lysine  (cytosol) Closed in the default model.

82. Metabolism (Formation/Degradation) of GlyLysPhe (MAR11058)
   2 H2O + Glycyl-Lysyl-Phenylalanine → glycine + lysine + phenylalanine  (cytosol) Closed in the default model.

83. Metabolism (Formation/Degradation) of GlytyrLys (MAR11059)
   2 H2O + Glycyl-Tyrosyl-Lysine → glycine + lysine + tyrosine  (cytosol) Closed in the default model.

84. Metabolism (Formation/Degradation) of GlyValHis (MAR11060)
   2 H2O + Glycyl-Valyl-Histidine → glycine + histidine + valine  (cytosol) Closed in the default model.

85. Metabolism (Formation/Degradation) of HisArgCys (MAR11061)
   2 H2O + Histidyl-Arginyl-Cysteine → arginine + cysteine + histidine  (cytosol) Closed in the default model.

86. Metabolism (Formation/Degradation) of HisArgSer (MAR11062)
   2 H2O + Histidyl-Arginyl-Serine → arginine + histidine + serine  (cytosol) Closed in the default model.

87. Metabolism (Formation/Degradation) of HisAsp (MAR11063)
   H2O + Histidyl-Aspartate → aspartate + histidine  (cytosol) Closed in the default model.

88. Metabolism (Formation/Degradation) of HisCysCys (MAR11064)
   2 H2O + Histidyl-Cystyl-Cysteine → 2 cysteine + histidine  (cytosol) Closed in the default model.

89. Metabolism (Formation/Degradation) of HisGlnAla (MAR11065)
   2 H2O + Histidyl-Glutaminyl-Alanine → alanine + glutamine + histidine  (cytosol) Closed in the default model.

90. Metabolism (Formation/Degradation) of HisGlu (MAR11066)
   H2O + Histidyl-Glutamate → glutamate + histidine  (cytosol) Closed in the default model.

91. Metabolism (Formation/Degradation) of HisGluGln (MAR11067)
   2 H2O + Histidyl-Glutamyl-Glutamine → glutamate + glutamine + histidine  (cytosol) Closed in the default model.

92. Metabolism (Formation/Degradation) of HisGlyLys (MAR11068)
   2 H2O + Histidyl-Lysyl-Lysine → glycine + histidine + lysine  (cytosol) Closed in the default model.

93. Metabolism (Formation/Degradation) of HisHisLys (MAR11069)
   2 H2O + Histidyl-Histidyl-Lysine → 2 histidine + lysine  (cytosol) Closed in the default model.

94. Metabolism (Formation/Degradation) of HisLysAla (MAR11070)
   2 H2O + Histidyl-Lysyl-Alanine → alanine + histidine + lysine  (cytosol) Closed in the default model.

95. Metabolism (Formation/Degradation) of HisLysGlu (MAR11071)
   2 H2O + Histidyl-Lysyl-Glutamate → glutamate + histidine + lysine  (cytosol) Closed in the default model.

96. Metabolism (Formation/Degradation) of HisLysIle (MAR11072)
   2 H2O + Histidyl-Lysyl-Isoleucine → histidine + isoleucine + lysine  (cytosol) Closed in the default model.

97. Metabolism (Formation/Degradation) of HisLysThr (MAR11073)
   2 H2O + Histidyl-Lysyl-Threonine → histidine + lysine + threonine  (cytosol) Closed in the default model.

98. Metabolism (Formation/Degradation) of HisLysVal (MAR11074)
   2 H2O + Histidyl-Lysyl-Valine → histidine + lysine + valine  (cytosol) Closed in the default model.

99. Metabolism (Formation/Degradation) of HisMet (MAR11075)
   H2O + Histidyl-Methionine → histidine + methionine  (cytosol) Closed in the default model.

100. Metabolism (Formation/Degradation) of HisMetGln (MAR11076)
   2 H2O + Histidyl-Methionyl-Glutamine → glutamine + histidine + methionine  (cytosol) Closed in the default model.

101. Metabolism (Formation/Degradation) of HisPheArg (MAR11077)
   2 H2O + Histidyl-Phenylalanyl-Arginine → arginine + histidine + phenylalanine  (cytosol) Closed in the default model.

102. Metabolism (Formation/Degradation) of HisProLys (MAR11078)
   2 H2O + Histidyl-Prolyl-Lysine → histidine + lysine + proline  (cytosol) Closed in the default model.

103. Metabolism (Formation/Degradation) of HisTrpHis (MAR11079)
   2 H2O + Histidyl-Tryptophanyl-Histidine → 2 histidine + tryptophan  (cytosol) Closed in the default model.

104. Metabolism (Formation/Degradation) of IleArgIle (MAR11080)
   2 H2O + Isoleucyl-Arginyl-Isoleucine → arginine + 2 isoleucine  (cytosol) Closed in the default model.

105. Metabolism (Formation/Degradation) of IleAsnHis (MAR11081)
   2 H2O + Isoleucyl-Asparaginyl-Histidine → asparagine + histidine + isoleucine  (cytosol) Closed in the default model.

106. Metabolism (Formation/Degradation) of IleAsp (MAR11082)
   H2O + Isolecyl-Aspartate → aspartate + isoleucine  (cytosol) Closed in the default model.

107. Metabolism (Formation/Degradation) of IleGlnGlu (MAR11083)
   2 H2O + Isolecyl-Glutaminyl-Glutamate → glutamate + glutamine + isoleucine  (cytosol) Closed in the default model.

108. Metabolism (Formation/Degradation) of IleGlyArg (MAR11084)
   2 H2O + Isolecyl-Glycyl-Arginine → arginine + glycine + isoleucine  (cytosol) Closed in the default model.

109. Metabolism (Formation/Degradation) of IleProLys (MAR11085)
   2 H2O + Isolecyl-Prolyl-Lysine → isoleucine + lysine + proline  (cytosol) Closed in the default model.

110. Metabolism (Formation/Degradation) of IleSerArg (MAR11086)
   2 H2O + Isolecyl-Seryl-Arginine → arginine + isoleucine + serine  (cytosol) Closed in the default model.

111. Metabolism (Formation/Degradation) of IleTrptyr (MAR11087)
   2 H2O + Isolecyl-Tryptophanyl-Tyrosine → isoleucine + tryptophan + tyrosine  (cytosol) Closed in the default model.

112. Metabolism (Formation/Degradation) of LeuAlaArg (MAR11088)
   2 H2O + Leucyl-Alanyl-Arginine → alanine + arginine + leucine  (cytosol) Closed in the default model.

113. Metabolism (Formation/Degradation) of LeuAsnAsp (MAR11089)
   2 H2O + Leucyl-Asparaginyl-Aspartate → asparagine + aspartate + leucine  (cytosol) Closed in the default model.

114. Metabolism (Formation/Degradation) of LeuAspLys (MAR11090)
   2 H2O + Leucyl-Aspartyl-Lysine → aspartate + leucine + lysine  (cytosol) Closed in the default model.

115. Metabolism (Formation/Degradation) of LeuLeuTrp (MAR11091)
   2 H2O + Leucyl-Leucyl-Tryptophan → 2 leucine + tryptophan  (cytosol) Closed in the default model.

116. Metabolism (Formation/Degradation) of LeuPro (MAR11092)
   H2O + Leucyl-Proline → leucine + proline  (cytosol) Closed in the default model.

117. Metabolism (Formation/Degradation) of LeuProArg (MAR11093)
   2 H2O + Leucyl-Prolyl-Arginine → arginine + leucine + proline  (cytosol) Closed in the default model.

118. Metabolism (Formation/Degradation) of LeuSerTrp (MAR11094)
   2 H2O + Leucyl-Seryl-Tryptophan → leucine + serine + tryptophan  (cytosol) Closed in the default model.

119. Metabolism (Formation/Degradation) of LeuTrp (MAR11095)
   H2O + Leucyl-Tryptophan → leucine + tryptophan  (cytosol) Closed in the default model.

120. Metabolism (Formation/Degradation) of LeuTrpArg (MAR11096)
   2 H2O + Leucyl-Tryptophanyl-Arginine → arginine + leucine + tryptophan  (cytosol) Closed in the default model.

121. Metabolism (Formation/Degradation) of Leutyrtyr (MAR11097)
   2 H2O + Leucyl-Tyrosyl-Tyrosine → leucine + 2 tyrosine  (cytosol) Closed in the default model.

122. Metabolism (Formation/Degradation) of LeuVal (MAR11098)
   H2O + Leucyl-Valine → leucine + valine  (cytosol) Closed in the default model.

123. Metabolism (Formation/Degradation) of LysArgLeu (MAR11099)
   H+ + 2 H2O + Lysyl-Arginyl-Leucine → arginine + leucine + lysine  (cytosol) Closed in the default model.